One subsystem of iJO1366 (dn8-bit/Muacc), a genome-scale metabolic model of Escherichia coli str. K-12 substr. MG1655: 4 reactions and 4 genes.

- (R)-Glycerate + ATP -> 3-Phospho-D-glycerate + H+ + ADP in the cytoplasm. glycerate kinase (EC 2.7.1.31), encoded by glxK [b0514].
- H+ + 2 Glyoxylate -> CO2 + 2-Hydroxy-3-oxopropanoate in the cytoplasm. glyoxalate carboligase (EC 4.1.1.47), encoded by gcl [b0507].
- H+ + NADPH + Glyoxylate -> NADP+ + Glycolate in the cytoplasm. Glycolate dehydrogenase (NADP) (EC 1.1.1.26), encoded by ghrA [b1033] or ghrB [b3553].
- H+ + NADH + Glyoxylate -> NAD+ + Glycolate in the cytoplasm. Glycolate dehydrogenase (NAD) (EC 1.1.1.26, 1.1.1.29, 1.1.1.79), encoded by ghrB [b3553] or ghrA [b1033].

Subsystem: Glyoxylate Metabolism